One subsystem of AGORA2 Staphylococcus aureus M0279, a genome-scale metabolic model of Staphylococcus aureus M0279, version 2.01: 3 reactions and 4 genes.

1. prephenate dehydrogenase, EC 1.3.1.12
   Nicotinamide adenine dinucleotide + Prephenate => 3-(4-hydroxyphenyl)pyruvate + Carbon dioxide + Nicotinamide adenine dinucleotide - reduced  (cytosol)
   Genes: 1224926.3.829_15.peg

2. Tyrosine Transaminase, EC 2.6.1.1, 2.6.1.5, 2.6.1.57, 2.6.1.9
   2-Oxoglutarate + L-tyrosine <=> 3-(4-hydroxyphenyl)pyruvate + L-glutamate  (cytosol)
   Genes: 1224926.3.1456_21.peg or 1224926.3.212_17.peg

3. PrephenateNADP+ oxidoreductase(decarboxylating), EC 1.3.1.13
   Nicotinamide adenine dinucleotide phosphate + Prephenate => 3-(4-hydroxyphenyl)pyruvate + Carbon dioxide + Nicotinamide adenine dinucleotide phosphate - reduced  (cytosol)
   Genes: B959_RS08225

Subsystem: Tyrosine metabolism